KBase model GCF_000021925.1: Histidine metabolism
Organism: Desulfitobacterium hafniense DCB-2
11 reactions and 13 genes.
The model file names no subsystems; reactions are grouped by the subsystem or pathway that their identifiers have in BiGG, VMH, KEGG or MetaCyc, so a group may be only a fragment of its pathway.

reaction | equation | compartment | EC | gene rule | PMID
5-Amino-2-oxopentanoate:2-oxoglutarate aminotransferase | 2-Oxoglutarate + L-histidinol-phosphate <-> L-Glutamate + imidazole acetol-phosphate | cytosol | 2.6.1.9 | DHAF_RS07450 | -
1-(5-phospho-D-ribosyl)-ATP:diphosphate phospho-alpha-D-ribosyl-transferase | ATP + PRPP -> PPi + H+ + Phosphoribosyl-ATP | cytosol | 2.4.2.17 | DHAF_RS07440 or DHAF_RS07430 | -
Phosphoribosyl-ATP pyrophosphohydrolase | H2O + Phosphoribosyl-ATP -> PPi + 2 H+ + Phosphoribosyl-AMP | cytosol | 3.6.1.31 | DHAF_RS07475 | -
1-(5-phospho-D-ribosyl)-AMP 1,6-hydrolase | H2O + Phosphoribosyl-AMP <-> phosphoribosylformiminoaicar-phosphate | cytosol | 3.5.4.19 | DHAF_RS07475 | -
N-(5'-Phospho-D-ribosylformimino)-5-amino-1- (5''-phospho-D-ribosyl)-4-imidazolecarboxamide ketol-isomerase | H+ + phosphoribosylformiminoaicar-phosphate <-> phosphoribulosylformimino-AICAR-phosphate | cytosol | 5.3.1.16 | DHAF_RS07465 | -
Imidazole-glycerol-3-phosphate synthase | L-Glutamine + phosphoribulosylformimino-AICAR-phosphate -> L-Glutamate + 2 H+ + D-erythro-imidazol-glycerol-phosphate + AICAR | cytosol | 2.4.2.-, 4.1.3.-, 4.3.2.10 | DHAF_RS07460 and DHAF_RS07470 | -
D-erythro-1-(Imidazol-4-yl)glycerol 3-phosphate hydro-lyase | D-erythro-imidazol-glycerol-phosphate -> H2O + imidazole acetol-phosphate | cytosol | 4.2.1.19 | DHAF_RS07455 | -
L-Histidinol-phosphate phosphohydrolase | H2O + L-histidinol-phosphate -> Phosphate + L-Histidinol | cytosol | 3.1.3.15 | DHAF_RS10490 and DHAF_RS20375 | -
L-Histidinol:NAD+ oxidoreductase | NAD + L-Histidinol <-> NADH + H+ + L-Histidinal | cytosol | 1.1.1.23 | DHAF_RS07445 | -
L-Histidinal:NAD+ oxidoreductase | H2O + NAD + L-Histidinal -> NADH + 2 H+ + L-Histidine | cytosol | 1.1.1.23 | DHAF_RS07445 | -
Imidazole acetaldehyde:NAD+ oxidoreductase | H2O + NAD + Imidazole acetaldehyde -> NADH + 2 H+ + 4-Imidazoleacetate | cytosol | 1.2.1.3 | DHAF_RS10840 and DHAF_RS01025 | -